ModelinRefCondition_acmana (SystemsBioinformatics/cbmpy): Exchange and demand reactions
Organism: an organism or community that the file does not name
61 reactions.

Boundary reactions, cytosol, both ways: DNA; Cyanophycin (multi-Larginyl-poli [L--aspartic acid]) polimer (n); Growing PHB granule; N1-(alpha-D-ribosyl)-5,6-dimethylbenzimidazole.
Boundary reactions, extracellular space, both ways: Phosphate; Fe3+; potassium; Sulfate; H2O; Cu2+; Fe2+; magnesium; Bicarbonate; O2; Sodium; Mn2+; Molybdate; Nitrate; nickel; Calcium; Co2+; H+; Zinc.
Boundary reactions, extracellular space, leaves the system: L-Alanine; L-Glutamate; L-Lysine; Glycine; Ammonium; L-Malate; Succinate; Spermidine; L-Histidine; Cyanate; H2; Pyruvate; L-Leucine; Acetate; Citrate; L-Serine; L-Glutamine; butane-2,3-diol; Putrescine; L-Arginine; D-Glucose; Fumarate; L-Proline; Ethanol; Urea; D-Fructose; CO2; Carbon monoxide; Sucrose; 2-Oxoglutarate; 2-(beta-D-Glucosyl)-sn-glycerol.
Boundary reactions, cytosol, leaves the system: Glycogen; N-Acetyl-D-mannosamine; 5-Methylthio-5-deoxy-D-ribulose 1-phosphate; PHB granule; DNA 5-methylcytosine; Cyanophycin (multi-Larginyl-poli [L--aspartic acid]) polimer (n+2).
Boundary reactions, extracellular space, enters the system: Photon.